Phenylalanine, tyrosine and tryptophan biosynthesis - Leptolyngbya sp. IPPAS B-1204
KEGG pathway lepi00400
Organism: Leptolyngbya sp. IPPAS B-1204 (Prokaryotes > Bacteria > Cyanobacteriota > Leptolyngbya)
Projected from a reference pathway through KEGG orthologs, so not all of it need apply to this organism.
Only part of this genome's gene assignments is listed here.
Class: Metabolism > Amino acid metabolism

Shikimate pathway, phosphoenolpyruvate + erythrose-4P => chorismate (module M00022, partly present):
Step 1: Phosphoenolpyruvate + D-Erythrose 4-phosphate => 2-Dehydro-3-deoxy-D-arabino-heptonate 7-phosphate. Phosphoenolpyruvate + D-Erythrose 4-phosphate + H2O <=> 2-Dehydro-3-deoxy-D-arabino-heptonate 7-phosphate + Orthophosphate (R01826, EC 2.5.1.54). Catalysed by 3-deoxy-7-phosphoheptulonate synthase: aroF (EDM05_040895).
Step 2: 2-Dehydro-3-deoxy-D-arabino-heptonate 7-phosphate => 3-Dehydroquinate. 2-Dehydro-3-deoxy-D-arabino-heptonate 7-phosphate <=> 3-Dehydroquinate + Orthophosphate (R03083, EC 4.2.3.4). Catalysed by 3-dehydroquinate synthase: aroB (EDM05_043740).
Step 3: 3-Dehydroquinate <=> 3-Dehydroshikimate. 3-Dehydroquinate <=> 3-Dehydroshikimate + H2O (R03084, EC 4.2.1.10). Catalysed by 3-dehydroquinate dehydratase II: aroQ (EDM05_018785).
Step 4: 3-Dehydroshikimate <=> Shikimate. Reaction R02413.
Step 5: Shikimate => Shikimate 3-phosphate. Reaction R02412.
Step 6: Shikimate 3-phosphate <=> 5-O-(1-Carboxyvinyl)-3-phosphoshikimate. Reaction R03460.
Step 7: 5-O-(1-Carboxyvinyl)-3-phosphoshikimate => Chorismate. 5-O-(1-Carboxyvinyl)-3-phosphoshikimate <=> Chorismate + Orthophosphate (R01714, EC 4.2.3.5). Catalysed by chorismate synthase: aroC (EDM05_042930).

Phenylalanine biosynthesis, chorismate => phenylpyruvate => phenylalanine (module M00024, partly present):
Step 1: Chorismate <=> Prephenate (R01715, EC 5.4.99.5). Catalysed by chorismate mutase: aroH (EDM05_015025).
Step 2: Prephenate => Phenylpyruvate. Prephenate <=> Phenylpyruvate + H2O + CO2 (R01373, EC 4.2.1.51). Catalysed by prephenate dehydratase: pheA (EDM05_60450).
Step 3: Phenylpyruvate <=> L-Phenylalanine. L-Phenylalanine + 2-Oxoglutarate <=> Phenylpyruvate + L-Glutamate (R00694, EC 2.6.1.9). Catalysed by histidinol-phosphate aminotransferase: hisC (EDM05_031100).

Further reactions:
- Chorismate => Anthranilate. Chorismate + Ammonia <=> Anthranilate + Pyruvate + H2O (R00985, EC 4.1.3.27). Catalysed by anthranilate synthase component I: trpE (EDM05_63385).
- Chorismate => Anthranilate. Chorismate + L-Glutamine <=> Anthranilate + Pyruvate + L-Glutamate (R00986, EC 4.1.3.27). Catalysed by anthranilate synthase component I: trpE.
- Indoleglycerol phosphate <=> L-Tryptophan. L-Serine + Indoleglycerol phosphate <=> L-Tryptophan + D-Glyceraldehyde 3-phosphate + H2O (R02722, EC 4.2.1.20). Catalysed by tryptophan synthase alpha chain: trpA (EDM05_62575).
- 3-(4-Hydroxyphenyl)pyruvate <=> L-Tyrosine. L-Tyrosine + 2-Oxoglutarate <=> 3-(4-Hydroxyphenyl)pyruvate + L-Glutamate (R00734, EC 2.6.1.9). Catalysed by histidinol-phosphate aminotransferase: hisC.
- L-Arogenate => L-Phenylalanine. L-Arogenate <=> L-Phenylalanine + H2O + CO2 (R00691, EC 4.2.1.51). Catalysed by prephenate dehydratase: pheA.
- Indoleglycerol phosphate <=> Indole. Indoleglycerol phosphate <=> Indole + D-Glyceraldehyde 3-phosphate (R02340, EC 4.2.1.20). Catalysed by tryptophan synthase alpha chain: trpA.
- Indole => L-Tryptophan. L-Serine + Indole <=> L-Tryptophan + H2O (R00674, EC 4.2.1.20). Catalysed by tryptophan synthase alpha chain: trpA.
- Phenylpyruvate => 2-Benzylmalic acid. Phenylpyruvate + Acetyl-CoA + H2O <=> 2-Benzylmalic acid + CoA (R10500, EC 2.3.3.-). Catalysed by benzylmalate synthase: EDM05_61805.
- 3-Benzylmalic acid => 2-Oxo-4-phenylbutyric acid. 3-Benzylmalic acid + NAD+ <=> 2-Oxo-4-phenylbutyric acid + CO2 + NADH + H+ (R10502, EC 1.1.1.-). Catalysed by 3-benzylmalate dehydrogenase: leuB (EDM05_024660).
